Chang2011_MetabolicNetworkReconstruction_ChlamydomonasReinhardtii (WiFuchs/cvmax): Reactions with no subsystem
Organism: Chlamydomonas reinhardtii
9 reactions and 57 genes.

1. ATP synthase (ATPSh), EC 3.6.3.14
   ADP [chloroplast] + 4 H+ [thylakoid Lumen] + Phosphate [chloroplast] -> ATP [chloroplast] + 3 H+ [chloroplast] + H2O [thylakoid Lumen]
   Genes: CRv4_Au5.s11.g2708.t1 and CRv4_Au5.s6.g12596.t1 and CRv4_Au5.s18.g8048.t1

2. succinate dehydrogenase (chloroplast) (SUCDHh), EC 1.3.5.1
   FAD + Succinate -> FADH2 + Fumarate  (chloroplast)

3. cytochrome b6/f complex (CBFC)
   2 H+ [chloroplast] + 2 Plastocyanin(Cu2+) [thylakoid Lumen] + reduced plastoquinone [thylakoid Lumen] -> 4 H+ [thylakoid Lumen] + 2 Plastocyanin(Cu+) [thylakoid Lumen] + oxidized plastoquinone [thylakoid Lumen]
   Genes: CRv4_Au5.s12.g3986.t1 and CRv4_Au5.s12.g4241.t1 and CRv4_Au5.s16.g6063.t1 and CRv4_Au5.s3.g10798.t1 and CRv4_Au5.s18.g7939.t1

4. photosystem I (blue light-activated) (PSIblue)
   Oxidized ferredoxin + 2 H+ + 2 Plastocyanin(Cu+) + 2 photon (406 to 454 nm, indigo/blue) -> Reduced ferredoxin + 2 Plastocyanin(Cu2+)  (thylakoid Lumen)
   Genes: CRv4_Au5.s6.g13061.t1 and CRv4_Au5.s12.g3249.t1 and CRv4_Au5.s18.g8045.t1 and CRv4_Au5.s10.g682.t1 and CRv4_Au5.s10.g170.t1 and CRv4_Au5.s13.g5038.t1 and CRv4_Au5.s16.g6811.t1 and CRv4_Au5.s6.g12851.t1 and CRv4_Au5.s7.g14333.t1 and CRv4_Au5.s3.g10798.t1 and CRv4_Au5.s14.g5591.t1 and CRv4_Au5.s7.g14241.t1 and CRv4_Au5.s56.g12344.t1 and CRv4_Au5.s10.g58.t1 and CRv4_Au5.s9.g15717.t1 and CRv4_Au5.s12.g4281.t1 and CRv4_Au5.s7.g14045.t1 and CRv4_Au5.s3.g10453.t1 and CRv4_Au5.s17.g7529.t1 and CRv4_Au5.s12.g2807.t1 and CRv4_Au5.s2.g8453.t1 and CRv4_Au5.s7.g14128.t1 and CRv4_Au5.s5.g12022.t1

5. Cyclic Electron Flow (CEF)
   Reduced ferredoxin [thylakoid Lumen] + 2 H+ [chloroplast] + 2 Plastocyanin(Cu2+) [thylakoid Lumen] -> Oxidized ferredoxin [thylakoid Lumen] + 4 H+ [thylakoid Lumen] + 2 Plastocyanin(Cu+) [thylakoid Lumen]
   Genes: CRv4_Au5.s14.g5591.t1 and CRv4_Au5.s3.g10798.t1 and CRv4_Au5.s5.g12193.t1 and CRv4_Au5.s7.g14241.t1

6. photosystem I (red light-activated) (PSIred)
   Oxidized ferredoxin + 2 H+ + 2 Plastocyanin(Cu+) + 2 photon (662 to 691 nm, red) -> Reduced ferredoxin + 2 Plastocyanin(Cu2+)  (thylakoid Lumen)
   Genes: CRv4_Au5.s6.g13061.t1 and CRv4_Au5.s12.g3249.t1 and CRv4_Au5.s18.g8045.t1 and CRv4_Au5.s10.g682.t1 and CRv4_Au5.s10.g170.t1 and CRv4_Au5.s13.g5038.t1 and CRv4_Au5.s16.g6811.t1 and CRv4_Au5.s6.g12851.t1 and CRv4_Au5.s7.g14333.t1 and CRv4_Au5.s3.g10798.t1 and CRv4_Au5.s14.g5591.t1 and CRv4_Au5.s7.g14241.t1 and CRv4_Au5.s56.g12344.t1 and CRv4_Au5.s10.g58.t1 and CRv4_Au5.s9.g15717.t1 and CRv4_Au5.s12.g4281.t1 and CRv4_Au5.s7.g14045.t1 and CRv4_Au5.s3.g10453.t1 and CRv4_Au5.s17.g7529.t1 and CRv4_Au5.s12.g2807.t1 and CRv4_Au5.s2.g8453.t1 and CRv4_Au5.s7.g14128.t1 and CRv4_Au5.s5.g12022.t1

7. ferredoxin---NADP+ reductase (FNORh)
   Reduced ferredoxin [thylakoid Lumen] + NADP+ [chloroplast] -> Oxidized ferredoxin [thylakoid Lumen] + H+ [chloroplast] + NADPH [chloroplast]
   Genes: CRv4_Au5.s11.g2609.t1 and CRv4_Au5.s14.g5591.t1

8. photosystem II (blue light-activated) (PSIIblue)
   2 H2O + 4 photon (378 to 482 nm, violet/blue) + 2 oxidized plastoquinone -> O2 (Dummy metabolite to resolve Type IV path) + 2 reduced plastoquinone  (thylakoid Lumen)
   Genes: CRv4_Au5.s9.g15785.t1 and CRv4_Au5.s5.g12218.t1 and CRv4_Au5.s17.g7448.t1 and CRv4_Au5.s16.g6524.t1 and CRv4_Au5.s12.g4032.t1 and CRv4_Au5.s6.g13079.t1 and CRv4_Au5.s10.g452.t1 and CRv4_Au5.s2.g9451.t1 and CRv4_Au5.s12.g4080.t1 and CRv4_Au5.s16.g6629.t1 and CRv4_Au5.s12.g3255.t1 and CRv4_Au5.s8.g14723.t1 and CRv4_Au5.s2.g9294.t1 and CRv4_Au5.s7.g14002.t1 and CRv4_Au5.s7.g14003.t1 and CRv4_Au5.s6.g13001.t1 and CRv4_Au5.s3.g11119.t1 and CRv4_Au5.s8.g14912.t1 and CRv4_Au5.s6.g12617.t1 and CRv4_Au5.s1.g1303.t1 and CRv4_Au5.s1.g1306.t1 and CRv4_Au5.s11.g2578.t1 and CRv4_Au5.s2.g8458.t1 and CRv4_Au5.s10.g683.t1 and CRv4_Au5.s10.g683.t1 and CRv4_Au5.s6.g12872.t1

9. photosystem II (red light-activated) (PSIIred)
   2 H2O + 4 photon (659 to 684 nm, red) + 2 oxidized plastoquinone -> O2 (Dummy metabolite to resolve Type IV path) + 2 reduced plastoquinone  (thylakoid Lumen)
   Genes: CRv4_Au5.s9.g15785.t1 and CRv4_Au5.s5.g12218.t1 and CRv4_Au5.s17.g7448.t1 and CRv4_Au5.s16.g6524.t1 and CRv4_Au5.s12.g4032.t1 and CRv4_Au5.s6.g13079.t1 and CRv4_Au5.s10.g452.t1 and CRv4_Au5.s2.g9451.t1 and CRv4_Au5.s12.g4080.t1 and CRv4_Au5.s16.g6629.t1 and CRv4_Au5.s12.g3255.t1 and CRv4_Au5.s8.g14723.t1 and CRv4_Au5.s2.g9294.t1 and CRv4_Au5.s7.g14002.t1 and CRv4_Au5.s7.g14003.t1 and CRv4_Au5.s6.g13001.t1 and CRv4_Au5.s3.g11119.t1 and CRv4_Au5.s8.g14912.t1 and CRv4_Au5.s6.g12617.t1 and CRv4_Au5.s1.g1303.t1 and CRv4_Au5.s1.g1306.t1 and CRv4_Au5.s11.g2578.t1 and CRv4_Au5.s2.g8458.t1 and CRv4_Au5.s10.g683.t1 and CRv4_Au5.s10.g683.t1 and CRv4_Au5.s6.g12872.t1